AGORA2 Escherichia coli KTE162: Cell wall biosynthesis
Organism: Escherichia coli KTE162
39 reactions and 39 genes.

- CMP + 2 H+ + Plasmenylethanolamine <-> 1-Alkenyl-2-acylglycerol + CDP-ethanolamine(1-) in the cytosol. R07384, encoded by WP_000964131.1 or A31I_RS22075.
- Ethanolamine -> Acetaldehyde + Ammonium in the cytosol. Ethanolamine ammonia-lyase (EC 4.3.1.7), encoded by (WP_000769961.1 or A31I_RS09800) or A31I_RS09805 or (A31I_RS16375 or WP_000423736.1).
- Ethanolamine + phosphate -> (2-Aminoethyl)phosphonate + Hydrogen peroxide in the cytosol. Ethanolamine phosphorylase (EC 4.99.1.-), encoded by A31I_RS05055.
- Acetyl-CoA + D-Glucosamine 1-phosphate -> N-Acetyl-D-glucosamine 1-phosphate + CoA + H+ in the cytosol. glucosamine-1-phosphate N-acetyltransferase (EC 2.3.1.157), encoded by 1182734.3.4243_5_4.peg.
- ATP + Ammonium + Undecaprenyl-diphospho-N-acetylmuramoyl-(N-acetylglucosamine)-L-alanyl-D-glutamyl-L-lysyl-D-alanyl-D-alanine -> ADP + H+ + phosphate + Undecaprenyl-diphospho-N-acetylmuramoyl-(N-acetylglucosamine)-L-alanyl-D-glutaminyl-L-lysyl-D-alanyl-D-alanine in the cytosol. glutamine synthetase (uaaAgld) (EC 6.3.1.2), encoded by A31I_RS02475.
- 3-hydroxyadipyl-CoA + NAD+ -> 2 H+ + NADH + 3-Oxoadipyl-CoA in the cytosol. 3-hydroxybutyryl-CoA dehydrogenase (EC 1.1.1.157), no gene assigned.
- Glycerol 3-phosphate + fa6coa,Iso-C16:0 CoA Isohexadecanoyl-CoA <-> 1-hexadecanoyl-sn-glycerol 3-phosphate + CoA in the cytosol. Hexadecanoyl(palmitoyl)-glycerol-3-phosphate O-acyltransferase, encoded by (WP_001272796.1 or A31I_RS01555) or (A31I_RS06515 and A31I_RS16900).
- D-Glucosamine 1-phosphate <-> D-Glucosamine 6-phosphate in the cytosol. phosphoglucosamine mutase (EC 5.4.2.10), encoded by 1182734.3.3664_3.peg.
- Glycerol 3-phosphate + Stearoyl-CoA (n-C18:0CoA) -> 1-octadecanoyl-sn-glycerol 3-phosphate + CoA in the cytosol. Stearoyl-glycerol-3-phosphate O-acyltransferase, encoded by (WP_001272796.1 or A31I_RS01555) or (A31I_RS06515 and A31I_RS16900).
- Glycerol 3-phosphate + Tetradecanoyl-CoA (n-C14:0CoA) <-> 1-tetradecanoyl-sn-glycerol 3-phosphate + CoA in the cytosol. Tetradecanoyl-CoA(myristoyl)-glycerol-3-phosphate O-acyltransferase, encoded by (WP_001272796.1 or A31I_RS01555) or (A31I_RS06515 and A31I_RS16900).
- dTDP-4-dehydro-6-deoxy-alpha-D-glucose(2-) + L-glutamate -> 2-Oxoglutarate + dTDP-4-amino-4,6-dideoxy-D-galactose in the cytosol. dTDP-4-amino-4,6-dideoxy-D-glucose transaminase (EC 2.6.1.59), encoded by A31I_RS02950.
- Acetyl-CoA + dTDP-4-amino-4,6-dideoxy-D-galactose -> CoA + dTDP-4-acetamido-4,6-dideoxy-D-galactose + H+ in the cytosol. dTDP-4-amino-4,6-dideoxy-D-glucose acetyltransferase (EC 2.3.1.210), encoded by A31I_RS02955.
- dTDP-4-dehydro-6-deoxy-alpha-D-glucose(2-) -> dTDP-4-dehydro-6-deoxy-L-mannose(2-) in the cytosol. DTDP-4-Dehydrorhamnose 3, 5-Epimerase (EC 5.1.3.13), encoded by A31I_RS11665 or WP_001100981.1.
- Myristoyllipoteichoic acid (n=24), linked, unsubstituted + 24 UDP-N-acetyl-alpha-D-glucosamine(2-) <-> 24 H+ + Myristoyllipoteichoic acid (n=24), linked, N-acetyl-D-glucosamine + 24 UDP in the cytosol. myristoyl-lipoteichoic acid synthesis (n=24), linked, N-acetylglucosamine substituted (EC 2.7.8.-), encoded by A31I_RS02985.
- Palmitoyllipoteichoic acid (n=24), linked, unsubstituted + 24 UDP-N-acetyl-alpha-D-glucosamine(2-) <-> 24 H+ + Palmitoyllipoteichoic acid (n=24), linked, N-acetyl-D-glucosamine + 24 UDP in the cytosol. palmitoyl-lipoteichoic acid synthesis (n=24), linked, N-acetylglucosamine substituted (EC 2.7.8.-), encoded by A31I_RS02985.
- Stearoyllipoteichoic acid (n=24), linked, unsubstituted + 24 UDP-N-acetyl-alpha-D-glucosamine(2-) <-> 24 H+ + Stearoyllipoteichoic acid (n=24), linked, N-acetyl-D-glucosamine + 24 UDP in the cytosol. stearoyl-lipoteichoic acid synthesis (n=24), linked, N-acetylglucosamine substituted (EC 2.7.8.-), encoded by A31I_RS02985.
- Anteisopentadecanoyllipoteichoic acid (n=24), linked, unsubstituted + 24 UDP-N-acetyl-alpha-D-glucosamine(2-) <-> Anteisopentadecanoyllipoteichoic acid (n=24), linked, N-acetyl-D-glucosamine + 24 H+ + 24 UDP in the cytosol. anteisopentadecanoyl-lipoteichoic acid synthesis (n=24), linked, N-acetylglucosamine substituted (EC 2.7.8.-), encoded by A31I_RS02985.
- Anteisoheptadecanoyllipoteichoic acid (n=24), linked, unsubstituted + 24 UDP-N-acetyl-alpha-D-glucosamine(2-) <-> Anteisoheptadecanoyllipoteichoic acid (n=24), linked, N-acetyl-D-glucosamine + 24 H+ + 24 UDP in the cytosol. anteisoheptadecanoyl-lipoteichoic acid synthesis (n=24), linked, N-acetylglucosamine substituted (EC 2.7.8.-), encoded by A31I_RS02985.
- Isotetradecanoyllipoteichoic acid (n=24), linked, unsubstituted + 24 UDP-N-acetyl-alpha-D-glucosamine(2-) <-> 24 H+ + Isotetradecanoyllipoteichoic acid (n=24), linked, N-acetyl-D-glucosamine + 24 UDP in the cytosol. isotetradecanoyl-lipoteichoic acid synthesis (n=24), linked, N-acetylglucosamine substituted (EC 2.7.8.-), encoded by A31I_RS02985.
- Isopentadecanoyllipoteichoic acid (n=24), linked, unsubstituted + 24 UDP-N-acetyl-alpha-D-glucosamine(2-) <-> 24 H+ + Isopentadecanoyllipoteichoic acid (n=24), linked, N-acetyl-D-glucosamine + 24 UDP in the cytosol. isopentadecanoyl-lipoteichoic acid synthesis (n=24), linked, N-acetylglucosamine substituted (EC 2.7.8.-), encoded by A31I_RS02985.
- Isohexadecanoyllipoteichoic acid (n=24), linked, unsubstituted + 24 UDP-N-acetyl-alpha-D-glucosamine(2-) <-> 24 H+ + Isohexadecanoyllipoteichoic acid (n=24), linked, N-acetyl-D-glucosamine + 24 UDP in the cytosol. isohexadecanoyl-lipoteichoic acid synthesis (n=24), linked, N-acetylglucosamine substituted (EC 2.7.8.-), encoded by A31I_RS02985.
- Isoheptadecanoyllipoteichoic acid (n=24), linked, unsubstituted + 24 UDP-N-acetyl-alpha-D-glucosamine(2-) <-> 24 H+ + Isoheptadecanoyllipoteichoic acid (n=24), linked, N-acetyl-D-glucosamine + 24 UDP in the cytosol. isoheptadecanoyl-lipoteichoic acid synthesis (n=24), linked, N-acetylglucosamine substituted (EC 2.7.8.-), encoded by A31I_RS02985.
- H+ + NADPH + UDP-N-acetyl-3-O-(1-carboxyvinyl)-D-glucosamine -> NADP+ + UDP-N-acetylmuramate in the cytosol. UDP-N-acetylenolpyruvoylglucosamine reductase (EC 1.1.1.158), encoded by WP_001016670.1 or A31I_RS01915.
- L-alanine + ATP + UDP-N-acetylmuramate -> ADP + H+ + phosphate + UDP-N-acetylmuramoyl-L-alanine in the cytosol. UDP-N-acetylmuramoyl-L-alanine synthetase (EC 6.3.2.8), encoded by A31I_RS22055 or (WP_000030923.1 or WP_000919226.1).
- ATP + D-Glutamate + UDP-N-acetylmuramoyl-L-alanine -> ADP + H+ + phosphate + UDP-N-acetylmuramoyl-L-alanyl-D-glutamate in the cytosol. UDP-N-acetylmuramoyl-L-alanyl-D-glutamate synthetase (EC 6.3.2.9), encoded by A31I_RS22070.
- ATP + L-lysine + UDP-N-acetylmuramoyl-L-alanyl-D-glutamate <-> ADP + H+ + phosphate + UDP-N-acetylmuramoyl-L-alanyl-alpha-D-glutamyl-L-lysine in the cytosol. UDP-N-acetylmuramoyl-L-alanyl-D-glutamate:L-lysine ligase, encoded by A31I_RS07715 or WP_000192747.1.
- meso-2,6-Diaminoheptanedioate + ATP + UDP-N-acetylmuramoyl-L-alanyl-D-glutamate -> ADP + H+ + phosphate + UDP-N-acetylmuramoyl-L-alanyl-D-gamma-glutamyl-meso-2,6-diaminopimelate in the cytosol. UDP-N-acetylmuramoyl-L-alanyl-D-glutamyl-meso-2,6-diaminopimelate synthetase (EC 6.3.2.13), encoded by A31I_RS22085.
- D-Alanyl-D-alanine + ATP + UDP-N-acetylmuramoyl-L-alanyl-D-gamma-glutamyl-meso-2,6-diaminopimelate -> ADP + H+ + phosphate + UDP-N-acetylmuramoyl-L-alanyl-D-glutamyl-meso-2,6-diaminopimeloyl-D-alanyl-D-alanine in the cytosol. UDP-N-acetylmuramoyl-L-alanyl-D-glutamyl-meso-2,6-diaminopimeloyl-D-alanyl-D-alanine synthetase (EC 6.3.2.15), no gene assigned.
- Undecaprenyl phosphate + UDP-N-acetylmuramoyl-L-alanyl-D-glutamyl-meso-2,6-diaminopimeloyl-D-alanyl-D-alanine -> Undecaprenyl-diphospho-N-acetylmuramoyl-L-alanyl-D-glutamyl-meso-2,6-diaminopimeloyl-D-alanyl-D-alanine + UMP in the cytosol. phospho-N-acetylmuramoyl-pentapeptide-transferase (meso-2,6-diaminopimelate) (EC 2.7.8.13), encoded by WP_000964131.1 or A31I_RS22075.
- UDP-N-acetyl-alpha-D-glucosamine(2-) + Undecaprenyl-diphospho-N-acetylmuramoyl-L-alanyl-D-glutamyl-meso-2,6-diaminopimeloyl-D-alanyl-D-alanine -> H+ + Undecaprenyl-diphospho-N-acetylmuramoyl-(N-acetylglucosamine)-L-ala-D-glu-meso-2,6-diaminopimeloyl-D-ala-D-ala + UDP in the cytosol. UDP-N-acetylglucosamine-N-acetylmuramyl-(pentapeptide)pyrophosphoryl-undecaprenol N-acetylglucosamine transferase (EC 2.4.1.227), encoded by A31I_RS22060 or WP_000016567.1.
- ATP + Ammonium + Undecaprenyl-diphospho-N-acetylmuramoyl-(N-acetylglucosamine)-L-ala-D-glu-meso-2,6-diaminopimeloyl-D-ala-D-ala -> ADP + H+ + phosphate + Undecaprenyl-diphospho-N-acetylmuramoyl-(N-acetylglucosamine)-L-alanyl-D-glutaminyl-meso-2,6-diaminopimeloyl-D-alanyl-D-alanine in the cytosol. glutamine synthetase (uaagmda) (EC 6.3.1.2), encoded by A31I_RS02475.
- Peptidoglycan polymer (n-1 subunits) + H+ + Undecaprenyl-diphospho-N-acetylmuramoyl-(N-acetylglucosamine)-L-ala-D-glu-meso-2,6-diaminopimeloyl-D-ala-D-ala -> Peptidoglycan polymer (n subunits) + CO2 + Undecaprenyl diphosphate in the cytosol. Peptidoglycan subunit synthesis, encoded by A31I_RS04945 or A31I_RS21750.
- H2O + Undecaprenyl diphosphate -> H+ + phosphate + Undecaprenyl phosphate in the cytosol. undecaprenyl-diphosphatase (EC 3.6.1.27), encoded by WP_000892317.1 or WP_001296428.1 or A31I_RS06525.
- UDP-N-acetyl-alpha-D-glucosamine(2-) + Undecaprenyl phosphate -> UMP + Undecaprenyl diphospho N-acetyl-glucosamine in the cytosol. UDP-N-acetylglucosamine:undecaprenylphosphate N-acetylglucosamine -1-phosphate transferase (EC 2.7.8.33), encoded by A31I_RS02985.
- UDP-N-acetylmuramoyl-L-alanyl-gamma-D-glutamyl-L-lysyl-D-alanyl-D-alanine + Undecaprenyl phosphate -> Undecaprenyl-diphospho-N-acetylmuramoyl-L-alanyl-gamma-D-glutamyl-L-lysyl-D-alanyl-D-alanine + UMP in the cytosol. phospho-N-acetylmuramoyl-pentapeptide-transferase (gamma-glutamate) (EC 2.7.8.13), encoded by A31I_RS22075 or WP_000964131.1.
- Undecaprenyl-diphospho-N-acetylmuramoyl-L-alanyl-gamma-D-glutamyl-L-lysyl-D-alanyl-D-alanine + UDP-N-acetyl-alpha-D-glucosamine(2-) -> H+ + Undecaprenyl-diphospho-N-acetylmuramoyl-(N-acetylglucosamine)-L-alanyl-gamma-D-glutamyl-L-lysyl-D-alanyl-D-alanine + UDP in the cytosol. UDP-N-acetylglucosamine-N-acetylmuramyl-(pentapeptide)pyrophosphoryl-undecaprenol N-acetylglucosamine transferase (EC 2.4.1.227), encoded by A31I_RS22060 or WP_000016567.1.
- ATP + Ammonium + Undecaprenyl-diphospho-N-acetylmuramoyl-(N-acetylglucosamine)-L-alanyl-gamma-D-glutamyl-L-lysyl-D-alanyl-D-alanine -> ADP + H+ + phosphate + Undecaprenyl-diphospho-N-acetylmuramoyl-(N-acetylglucosamine)-L-alanyl-D-isoglutaminyl-L-lysyl-D-alanyl-D-alanine in the cytosol. glutamine synthetase (uaaGgla) (EC 6.3.1.2), encoded by A31I_RS02475.
- Farnesyl diphosphate + 8 Isopentenyl diphosphate -> 8 Diphosphate + Undecaprenyl diphosphate in the cytosol. Undecaprenyl diphosphate synthase (EC 2.5.1.31), encoded by A31I_RS21615.
- 2-Octaprenyl-6-methoxy-1,4-benzoquinone + S-Adenosyl-L-methionine -> 2-Octaprenyl-3-methyl-6-methoxy-1,4-benzoquinone + S-Adenosyl-L-homocysteine + H+ in the cytosol. URFGTT (EC 2.1.1.-), encoded by 1182734.3.4355_13.peg or 1182734.3.968_13.peg.

Genes: A31I_RS02985, A31I_RS07715, WP_000192747.1, WP_000964131.1, A31I_RS22075, WP_000769961.1, A31I_RS09800, A31I_RS09805, A31I_RS16375, WP_000423736.1, A31I_RS05055, 1182734.3.4243_5_4.peg, A31I_RS02475, WP_001272796.1, A31I_RS01555, A31I_RS06515, A31I_RS16900, A31I_RS04945, A31I_RS21750, 1182734.3.3664_3.peg, A31I_RS02955, A31I_RS02950, A31I_RS11665, WP_001100981.1, A31I_RS22085, A31I_RS22060, WP_000016567.1, A31I_RS22070, A31I_RS22055, WP_000030923.1, WP_000919226.1, WP_001016670.1, A31I_RS01915, WP_000892317.1, WP_001296428.1, A31I_RS06525, A31I_RS21615, 1182734.3.4355_13.peg, 1182734.3.968_13.peg